One subsystem of Ectocarpus_Saccharina_orthofinder (natJimenez/eukaryo_methods), a genome-scale metabolic model of an organism or community that the file does not name: 6 reactions and 7 genes.

1. glutamate-tRNA ligase
   ATP + a tRNAglu + L-glutamate -> AMP + an L-glutamyl-[tRNAGlu] + diphosphate  (cytosol)
   Genes: (CBJ30118.1) or (CBJ28170.1)

2. glutamyl-tRNA reductase
   H+ + an L-glutamyl-[tRNAGlu] + NADPH -> NADP+ + (S)-4-amino-5-oxopentanoate + a tRNAglu  (cytosol)
   Genes: CBN76275.1

3. glutamate-1-semialdehyde aminotransferase
   (S)-4-amino-5-oxopentanoate -> 5-aminolevulinate  (cytosol)
   Genes: CBJ27347.1

4. porphobilinogen synthase
   2 5-aminolevulinate -> H+ + 2 H2O + porphobilinogen  (cytosol)
   Genes: CBN74212.1

5. hydroxymethylbilane synthase
   4 porphobilinogen + H2O -> 4 ammonium + preuroporphyrinogen  (cytosol)
   Genes: CBJ30046.1

6. uroporphyrinogen III synthase
   preuroporphyrinogen -> H2O + uroporphyrinogen-III  (cytosol)
   Genes: CBN75098.1

Subsystem: tetrapyrrole biosynthesis I (from glutamate)